Pathway: Glycine, serine and threonine metabolism - Arthrobacter sp. FB24
KEGG pathway art00260
Organism: Arthrobacter sp. FB24 (Prokaryotes > Bacteria > Actinomycetota > Arthrobacter)
Derived from the reference map by orthology, which does not show that the pathway is active here.
Class: Metabolism > Amino acid metabolism

[Threonine biosynthesis, aspartate => homoserine => threonine (module M00018, complete in this genome)]
Step 1: L-Aspartate => 4-Phospho-L-aspartate. ATP + L-Aspartate <=> ADP + 4-Phospho-L-aspartate (R00480, EC 2.7.2.4). Catalysed by aspartate kinase: Arth_0552.
Step 2: 4-Phospho-L-aspartate => L-Aspartate 4-semialdehyde. L-Aspartate 4-semialdehyde + Orthophosphate + NADP+ <=> 4-Phospho-L-aspartate + NADPH + H+ (R02291, EC 1.2.1.11). Catalysed by aspartate-semialdehyde dehydrogenase: Arth_3021.
Step 3: L-Aspartate 4-semialdehyde <=> L-Homoserine. L-Homoserine + NAD+ <=> L-Aspartate 4-semialdehyde + NADH + H+ (R01773, EC 1.1.1.3). Catalysed by homoserine dehydrogenase: Arth_2623, Arth_3560. Alternatively: L-Homoserine + NADP+ <=> L-Aspartate 4-semialdehyde + NADPH + H+ (R01775, EC 1.1.1.3). Catalysed by homoserine dehydrogenase: Arth_2623, Arth_3560.
Step 4: L-Homoserine => O-Phospho-L-homoserine. ATP + L-Homoserine <=> ADP + O-Phospho-L-homoserine (R01771, EC 2.7.1.39). Catalysed by homoserine kinase: Arth_2621.
Step 5: O-Phospho-L-homoserine => L-Threonine. O-Phospho-L-homoserine + H2O <=> L-Threonine + Orthophosphate (R01466, EC 4.2.3.1). Catalysed by threonine synthase: Arth_2622.

[Betaine degradation, bacteria, betaine => pyruvate (module M00975, complete in this genome)]
Step 1: Betaine => N,N-Dimethylglycine. Betaine + NADH + H+ + Oxygen <=> N,N-Dimethylglycine + NAD+ + Formaldehyde + H2O (R13016, EC 1.14.13.251). Catalysed by glycine betaine monooxygenase A: Arth_3714; glycine betaine monooxygenase B: Arth_3715.
Step 2: N,N-Dimethylglycine => Sarcosine. N,N-Dimethylglycine + Tetrahydrofolate + Oxygen <=> Sarcosine + 5,10-Methylenetetrahydrofolate + Hydrogen peroxide (R01564, EC 1.5.3.10). Catalysed by dimethylglycine oxidase: Arth_3718.
Step 3: Sarcosine => Glycine. Sarcosine + H2O + Oxygen <=> Glycine + Formaldehyde + Hydrogen peroxide (R00610, EC 1.5.3.1). Catalysed by sarcosine oxidase: Arth_0077; sarcosine oxidase, subunit alpha: Arth_3702; sarcosine oxidase, subunit beta: Arth_3704; sarcosine oxidase, subunit delta: Arth_3703; sarcosine oxidase, subunit gamma: Arth_3701. Alternatively: Sarcosine + Tetrahydrofolate + Oxygen <=> Glycine + 5,10-Methylenetetrahydrofolate + Hydrogen peroxide (R12967, EC 1.5.3.24). Catalysed by sarcosine oxidase, subunit alpha: Arth_3702; sarcosine oxidase, subunit beta: Arth_3704; sarcosine oxidase, subunit delta: Arth_3703; sarcosine oxidase, subunit gamma: Arth_3701.
Step 4: Glycine <=> L-Serine. 5,10-Methylenetetrahydrofolate + Glycine + H2O <=> Tetrahydrofolate + L-Serine (R00945, EC 2.1.2.1). Catalysed by glycine hydroxymethyltransferase: Arth_0767, Arth_1115, Arth_3705.
Step 5: L-Serine => Pyruvate. L-Serine <=> Pyruvate + Ammonia (R00220, EC 4.3.1.17, 4.3.1.19). Catalysed by L-serine dehydratase: Arth_0061, Arth_0768, Arth_3700; threonine dehydratase: Arth_1165, Arth_3496.

[Betaine biosynthesis, choline => betaine (module M00555, complete in this genome)]
Step 1: Choline => Betaine aldehyde. Choline + Acceptor <=> Betaine aldehyde + Reduced acceptor (R01025, EC 1.1.99.1). Catalysed by choline dehydrogenase: Arth_3726. Alternatively: Choline + Oxygen <=> Betaine aldehyde + Hydrogen peroxide (R01022, EC 1.1.3.17). Catalysed by choline oxidase: Arth_3743.
Step 2: Betaine aldehyde => Betaine. Betaine aldehyde + NAD+ + H2O <=> Betaine + NADH + 2 H+ (R02565, EC 1.2.1.8). Catalysed by betaine-aldehyde dehydrogenase: Arth_3095, Arth_3725, Arth_3744. Alternatively: Betaine aldehyde + NADP+ + H2O <=> Betaine + NADPH + 2 H+ (R02566, EC 1.2.1.8). Catalysed by betaine-aldehyde dehydrogenase: Arth_3095, Arth_3725, Arth_3744. Alternatively: Betaine aldehyde + Oxygen + H2O <=> Betaine + Hydrogen peroxide (R08211, EC 1.1.3.17). Catalysed by choline oxidase: Arth_3743.

[Serine biosynthesis, glycerate-3P => serine (module M00020, complete in this genome)]
Step 1: 3-Phospho-D-glycerate <=> 3-Phosphonooxypyruvate. 3-Phospho-D-glycerate + NAD+ <=> 3-Phosphonooxypyruvate + NADH + H+ (R01513, EC 1.1.1.95). Catalysed by D-3-phosphoglycerate dehydrogenase / 2-oxoglutarate reductase: Arth_2536.
Step 2: 3-Phosphonooxypyruvate <=> O-Phospho-L-serine. O-Phospho-L-serine + 2-Oxoglutarate <=> 3-Phosphonooxypyruvate + L-Glutamate (R04173, EC 2.6.1.52). Catalysed by phosphoserine aminotransferase: Arth_0793.
Step 3: O-Phospho-L-serine => L-Serine. O-Phospho-L-serine + H2O <=> L-Serine + Orthophosphate (R00582, EC 3.1.3.3). Catalysed by phosphoserine phosphatase: Arth_2123.

[Glycine cleavage system (module M00621, complete in this genome)]
Step 1: Glycine + Lipoylprotein <=> [Protein]-S8-aminomethyldihydrolipoyllysine + CO2 (R03425, EC 1.4.4.2). Catalysed by glycine cleavage system P protein (glycine dehydrogenase): Arth_0764.
Step 2: [Protein]-S8-aminomethyldihydrolipoyllysine + Tetrahydrofolate <=> Dihydrolipoylprotein + 5,10-Methylenetetrahydrofolate + Ammonia (R04125, EC 2.1.2.10). Catalysed by glycine cleavage system T protein (aminomethyltransferase): Arth_0765.
Step 3: Dihydrolipoylprotein => Lipoylprotein. Dihydrolipoylprotein + NAD+ <=> Lipoylprotein + NADH + H+ (R03815, EC 1.8.1.4). Catalysed by dihydrolipoyl dehydrogenase: Arth_1612, Arth_4200, Arth_4300, Arth_4469.
Step 4: From the substrate of step 2: Glycine + Tetrahydrofolate => Ammonia + 5,10-Methylenetetrahydrofolate. Glycine + Tetrahydrofolate + NAD+ <=> 5,10-Methylenetetrahydrofolate + Ammonia + CO2 + NADH + H+ (R01221, EC 1.4.1.27). Catalysed by glycine cleavage system P protein (glycine dehydrogenase): Arth_0764; dihydrolipoyl dehydrogenase: Arth_1612, Arth_4200, Arth_4300, Arth_4469; glycine cleavage system T protein (aminomethyltransferase): Arth_0765; glycine cleavage system H protein: Arth_0766, Arth_1540.

[Further reactions]
  Ectoine => N(alpha)-Acetyl-L-2,4-diaminobutyrate. Ectoine + H2O <=> N(alpha)-Acetyl-L-2,4-diaminobutyrate (R09800, EC 3.5.4.44). Catalysed by ectoine hydrolase: Arth_1764.
  L-Serine + L-Homocysteine => L-Cystathionine. L-Serine + L-Homocysteine <=> L-Cystathionine + H2O (R01290, EC 4.2.1.22). Catalysed by cystathionine beta-synthase: Arth_3062, Arth_3855.
  5-Hydroxyectoine <=> (2S,3S)-2-Acetamido-3-hydroxy-4-aminobutyrate. 5-Hydroxyectoine + H2O <=> (2S,3S)-2-Acetamido-3-hydroxy-4-aminobutyrate (R13638, EC 3.5.4.44). Catalysed by ectoine hydrolase: Arth_1764.
  L-Threonine <=> Glycine. L-Threonine <=> Glycine + Acetaldehyde (R00751, EC 4.1.2.48). Catalysed by threonine aldolase: Arth_1658.
  Glycine <=> L-2-Amino-3-oxobutanoic acid. Acetyl-CoA + Glycine <=> CoA + L-2-Amino-3-oxobutanoic acid (R00371, EC 2.3.1.29). Catalysed by glycine C-acetyltransferase: Arth_1311.
  Aminoacetone => Methylglyoxal. Aminoacetone + H2O + Oxygen <=> Methylglyoxal + Ammonia + Hydrogen peroxide (R02529, EC 1.4.3.21). Catalysed by primary-amine oxidase: Arth_3502.
  Creatine => Sarcosine. Creatine + H2O <=> Sarcosine + Urea (R01566, EC 3.5.3.3). Catalysed by creatinase: Arth_3728.
  Glycine <=> L-Allothreonine. L-Allothreonine <=> Glycine + Acetaldehyde (R06171, EC 4.1.2.48). Catalysed by threonine aldolase: Arth_1658.
  L-Threonine => 2-Oxobutanoate. L-Threonine <=> 2-Oxobutanoate + Ammonia (R00996, EC 4.3.1.19). Catalysed by threonine dehydratase: Arth_1165, Arth_3496.
  L-Threonine => L-2-Amino-3-oxobutanoic acid. L-Threonine + NAD+ <=> L-2-Amino-3-oxobutanoic acid + NADH + H+ (R01465, EC 1.1.1.103). Catalysed by threonine 3-dehydrogenase: Arth_1310.
  L-Serine => L-Cysteine. L-Serine + Hydrogen sulfide <=> L-Cysteine + H2O (R00891, EC 4.2.1.22). Catalysed by cystathionine beta-synthase: Arth_3062, Arth_3855.
  L-Serine => L-Tryptophan. L-Serine + Indoleglycerol phosphate <=> L-Tryptophan + D-Glyceraldehyde 3-phosphate + H2O (R02722, EC 4.2.1.20). Catalysed by tryptophan synthase alpha chain: Arth_1689; tryptophan synthase beta chain: Arth_1688.
  D-Glycerate => 2-Phospho-D-glycerate. D-Glycerate + ATP <=> 2-Phospho-D-glycerate + ADP (R08572, EC 2.7.1.165). Catalysed by glycerate 2-kinase: Arth_0123, Arth_3692.
  2-Phospho-D-glycerate <=> 3-Phospho-D-glycerate (R01518, EC 5.4.2.11). Catalysed by 2,3-bisphosphoglycerate-dependent phosphoglycerate mutase: Arth_0721.

[Modules complete in this genome]
  Serine biosynthesis, glycerate-3P => serine (M00020)
  Threonine biosynthesis, aspartate => homoserine => threonine (M00018)
  Betaine biosynthesis, choline => betaine (M00555)
  Glycine cleavage system (M00621)
  Betaine degradation, bacteria, betaine => pyruvate (M00975)
